A KEGG organism pathway
Organism: Cyclobacterium amurskyense (Prokaryotes > Bacteria > Bacteroidota > Cyclobacterium)
Genes are placed on KEGG's reference pathway by orthology. The organism may not use every step.
Only part of this genome's gene assignments is listed here.

Reaction sequence 1 (genes listed for only part of it)
1. Glycerone phosphate <=> D-Glyceraldehyde 3-phosphate. D-Glyceraldehyde 3-phosphate <=> Glycerone phosphate (R01015, EC 5.3.1.1). Catalysed by triosephosphate isomerase (TIM): CA2015_1226.
2. D-Glyceraldehyde 3-phosphate <=> 3-Phospho-D-glyceroyl phosphate. D-Glyceraldehyde 3-phosphate + Orthophosphate + NAD+ <=> 3-Phospho-D-glyceroyl phosphate + NADH + H+ (R01061, EC 1.2.1.12). Catalysed by glyceraldehyde 3-phosphate dehydrogenase (phosphorylating): CA2015_4466.
3. 3-Phospho-D-glyceroyl phosphate <=> 3-Phospho-D-glycerate. ATP + 3-Phospho-D-glycerate <=> ADP + 3-Phospho-D-glyceroyl phosphate (R01512, EC 2.7.2.3). Catalysed by phosphoglycerate kinase: CA2015_0565.
4. 3-Phospho-D-glycerate <=> 2-Phospho-D-glycerate. Reaction R01518.
5. 2-Phospho-D-glycerate <=> Phosphoenolpyruvate. 2-Phospho-D-glycerate <=> Phosphoenolpyruvate + H2O (R00658, EC 4.2.1.11). Catalysed by enolase 1/2/3: CA2015_2547.
6. Phosphoenolpyruvate => Pyruvate. ATP + Pyruvate <=> ADP + Phosphoenolpyruvate (R00200, EC 2.7.1.40). Catalysed by pyruvate kinase: CA2015_0480, CA2015_3205.

Reaction sequence 2 (genes listed for only part of it)
1. L-Glutamate => N-Acetyl-L-glutamate. Reaction R00259.
2. N-Acetyl-L-glutamate => N-Acetyl-L-glutamate 5-phosphate. ATP + N-Acetyl-L-glutamate <=> ADP + N-Acetyl-L-glutamate 5-phosphate (R02649, EC 2.7.2.8). Catalysed by acetylglutamate kinase: CA2015_4618.
3. N-Acetyl-L-glutamate 5-phosphate => N-Acetyl-L-glutamate 5-semialdehyde. Reaction R03443.
4. N-Acetyl-L-glutamate 5-semialdehyde => N-Acetylornithine. N-Acetylornithine + 2-Oxoglutarate <=> N-Acetyl-L-glutamate 5-semialdehyde + L-Glutamate (R02283, EC 2.6.1.11). Catalysed by acetylornithine/N-succinyldiaminopimelate aminotransferase: CA2015_3862.
5. N-Acetylornithine => L-Ornithine. N-Acetylornithine + H2O <=> Acetate + L-Ornithine (R00669, EC 3.5.1.16). Catalysed by acetylornithine deacetylase: CA2015_4619.

Reaction sequence 3
1. Oxaloacetate + Acetyl-CoA => Citrate. Citrate + CoA <=> Acetyl-CoA + H2O + Oxaloacetate (R00351, EC 2.3.3.1). Catalysed by citrate synthase: CA2015_4533.
2. Citrate => Isocitrate. Citrate <=> cis-Aconitate + H2O (R01325, EC 4.2.1.3). Catalysed by aconitate hydratase: CA2015_0100, CA2015_0238. Then: Isocitrate <=> cis-Aconitate + H2O (R01900, EC 4.2.1.3). Catalysed by aconitate hydratase: CA2015_0100, CA2015_0238. Alternatively: Citrate <=> Isocitrate (R01324, EC 4.2.1.3). Catalysed by aconitate hydratase: CA2015_0100, CA2015_0238.
3. Isocitrate => 2-Oxoglutarate. Isocitrate + NADP+ <=> Oxalosuccinate + NADPH + H+ (R01899, EC 1.1.1.42). Catalysed by isocitrate dehydrogenase: CA2015_0371, CA2015_1794. Then: Oxalosuccinate <=> 2-Oxoglutarate + CO2 (R00268, EC 1.1.1.42). Catalysed by isocitrate dehydrogenase: CA2015_0371, CA2015_1794. Alternatively: Isocitrate + NADP+ <=> 2-Oxoglutarate + CO2 + NADPH + H+ (R00267, EC 1.1.1.42). Catalysed by isocitrate dehydrogenase: CA2015_0371, CA2015_1794.

Reaction sequence 4 (genes listed for only part of it)
1. Pyruvate => (R)-2-Methylmalate. Reaction R07399.
2. (R)-2-Methylmalate => 2-Methylmaleate. (R)-2-Methylmalate <=> 2-Methylmaleate + H2O (R03896, EC 4.2.1.35). Catalysed by 3-isopropylmalate/(R)-2-methylmalate dehydratase small subunit: CA2015_2313.
3. 2-Methylmaleate => D-erythro-3-Methylmalate. 2-Methylmaleate + H2O <=> D-erythro-3-Methylmalate (R03898, EC 4.2.1.35). Catalysed by 3-isopropylmalate/(R)-2-methylmalate dehydratase small subunit: CA2015_2313.
4. D-erythro-3-Methylmalate => 2-Oxobutanoate. Reaction R00994.

Reaction sequence 5 (genes listed for only part of it)
1. L-Glutamate => N-Acetyl-L-glutamate. Reaction R00259.
2. N-Acetyl-L-glutamate => N-Acetyl-L-glutamate 5-phosphate. Reaction R02649 (CA2015_4618), as in step 2 of reaction sequence 2.
3. N-Acetyl-L-glutamate 5-phosphate => N-Acetyl-L-glutamate 5-semialdehyde. Reaction R03443.
4. N-Acetyl-L-glutamate 5-semialdehyde => N-Acetylornithine. Reaction R02283 (CA2015_3862), as in step 4 of reaction sequence 2.
5. N-Acetylornithine + Carbamoyl phosphate => N-Acetyl-L-citrulline. Reaction R07245.
6. N-Acetyl-L-citrulline => L-Citrulline. N-Acetyl-L-citrulline + H2O <=> Acetate + L-Citrulline (R09107, EC 3.5.1.16). Catalysed by acetylornithine deacetylase: CA2015_4619.
7. L-Citrulline + L-Aspartate => N-(L-Arginino)succinate. ATP + L-Citrulline + L-Aspartate <=> AMP + Diphosphate + N-(L-Arginino)succinate (R01954, EC 6.3.4.5). Catalysed by argininosuccinate synthase: CA2015_4614.
8. N-(L-Arginino)succinate => L-Arginine + Fumarate. N-(L-Arginino)succinate <=> Fumarate + L-Arginine (R01086, EC 4.3.2.1). Catalysed by argininosuccinate lyase: CA2015_4620.

Further reactions
- (R)-2,3-Dihydroxy-3-methylbutanoate => 3-Methyl-2-oxobutanoic acid. (R)-2,3-Dihydroxy-3-methylbutanoate <=> 3-Methyl-2-oxobutanoic acid + H2O (R04441, EC 4.2.1.9). Catalysed by dihydroxy-acid dehydratase: CA2015_2307.
- 3-Methyl-2-oxobutanoic acid <=> L-Valine. L-Valine + 2-Oxoglutarate <=> 3-Methyl-2-oxobutanoic acid + L-Glutamate (R01214, EC 2.6.1.42). Catalysed by branched-chain amino acid aminotransferase: CA2015_0258.
- (R)-2,3-Dihydroxy-3-methylpentanoate => (S)-3-Methyl-2-oxopentanoic acid. (R)-2,3-Dihydroxy-3-methylpentanoate <=> (S)-3-Methyl-2-oxopentanoic acid + H2O (R05070, EC 4.2.1.9). Catalysed by dihydroxy-acid dehydratase: CA2015_2307.
- (S)-3-Methyl-2-oxopentanoic acid <=> L-Isoleucine. L-Isoleucine + 2-Oxoglutarate <=> (S)-3-Methyl-2-oxopentanoic acid + L-Glutamate (R02199, EC 2.6.1.42). Catalysed by branched-chain amino acid aminotransferase: CA2015_0258.
- 2,3,4,5-Tetrahydrodipicolinate => N-Succinyl-2-L-amino-6-oxoheptanedioate. Succinyl-CoA + 2,3,4,5-Tetrahydrodipicolinate + H2O <=> CoA + N-Succinyl-2-L-amino-6-oxoheptanedioate (R04365, EC 2.3.1.117). Catalysed by 2,3,4,5-tetrahydropyridine-2,6-dicarboxylate N-succinyltransferase: CA2015_4244.
- N-Succinyl-2-L-amino-6-oxoheptanedioate => N-Succinyl-LL-2,6-diaminoheptanedioate. N-Succinyl-LL-2,6-diaminoheptanedioate + 2-Oxoglutarate <=> N-Succinyl-2-L-amino-6-oxoheptanedioate + L-Glutamate (R04475, EC 2.6.1.17). Catalysed by acetylornithine/N-succinyldiaminopimelate aminotransferase: CA2015_3862.
- 3-Dehydroquinate => 3-Dehydroshikimate. 3-Dehydroquinate <=> 3-Dehydroshikimate + H2O (R03084, EC 4.2.1.10). Catalysed by 3-dehydroquinate dehydratase II: CA2015_1644.
- S-Adenosyl-L-methionine <=> S-Adenosyl-L-homocysteine (R10404, EC 2.1.1.-). Catalysed by putative AdoMet-dependent methyltransferase: CA2015_4537.
- Chorismate => Anthranilate. Chorismate + Ammonia <=> Anthranilate + Pyruvate + H2O (R00985, EC 4.1.3.27). Catalysed by anthranilate synthase component II: CA2015_1761, CA2015_3048.
- Chorismate => Anthranilate. Chorismate + L-Glutamine <=> Anthranilate + Pyruvate + L-Glutamate (R00986, EC 4.1.3.27). Catalysed by anthranilate synthase component II: CA2015_1761, CA2015_3048.
- O-Phospho-L-homoserine => L-Threonine. O-Phospho-L-homoserine + H2O <=> L-Threonine + Orthophosphate (R01466, EC 4.2.3.1). Catalysed by threonine synthase: CA2015_0261.
- D-Fructose 6-phosphate <=> D-Fructose 1,6-bisphosphate. ATP + D-Fructose 6-phosphate <=> ADP + D-Fructose 1,6-bisphosphate (R00756, EC 2.7.1.11). Catalysed by 6-phosphofructokinase 1: CA2015_0472, CA2015_3650.
- 3-Phospho-D-glycerate <=> 3-Phosphonooxypyruvate. 3-Phospho-D-glycerate + NAD+ <=> 3-Phosphonooxypyruvate + NADH + H+ (R01513, EC 1.1.1.95). Catalysed by D-3-phosphoglycerate dehydrogenase / 2-oxoglutarate reductase: CA2015_0921, CA2015_1163, CA2015_2970.
- Prephenate => Phenylpyruvate. Prephenate <=> Phenylpyruvate + H2O + CO2 (R01373, EC 4.2.1.51). Catalysed by prephenate dehydratase: CA2015_2564.
- Phenylpyruvate => L-Phenylalanine. L-Phenylalanine + 2-Oxoglutarate <=> Phenylpyruvate + L-Glutamate (R00694, EC 2.6.1.1). Catalysed by aspartate aminotransferase: CA2015_2096.
- 3-(4-Hydroxyphenyl)pyruvate => L-Tyrosine. L-Tyrosine + 2-Oxoglutarate <=> 3-(4-Hydroxyphenyl)pyruvate + L-Glutamate (R00734, EC 2.6.1.1). Catalysed by aspartate aminotransferase: CA2015_2096.
- L-Arogenate => L-Phenylalanine. L-Arogenate <=> L-Phenylalanine + H2O + CO2 (R00691, EC 4.2.1.51). Catalysed by prephenate dehydratase: CA2015_2564.
- L-Serine + L-Homocysteine => L-Cystathionine. L-Serine + L-Homocysteine <=> L-Cystathionine + H2O (R01290, EC 4.2.1.22). Catalysed by cystathionine beta-synthase: CA2015_2754.
- 3-Methyl-2-oxobutanoic acid => alpha-Isopropylmalate. alpha-Isopropylmalate + CoA <=> Acetyl-CoA + 3-Methyl-2-oxobutanoic acid + H2O (R01213, EC 2.3.3.13). Catalysed by 2-isopropylmalate synthase: CA2015_0909, CA2015_2311.
- alpha-Isopropylmalate => (2R,3S)-3-Isopropylmalate. (2R,3S)-3-Isopropylmalate <=> alpha-Isopropylmalate (R10170, EC 4.2.1.33). Catalysed by 3-isopropylmalate/(R)-2-methylmalate dehydratase small subunit: CA2015_2313.
- L-Aspartate <=> Oxaloacetate. L-Aspartate + 2-Oxoglutarate <=> Oxaloacetate + L-Glutamate (R00355, EC 2.6.1.1). Catalysed by aspartate aminotransferase: CA2015_2096.
- L-Aspartate => L-Asparagine. ATP + L-Aspartate + Ammonia <=> AMP + Diphosphate + L-Asparagine (R00483, EC 6.3.1.1). Catalysed by aspartate--ammonia ligase: CA2015_2795.
- L-Glutamate => L-Glutamine. ATP + L-Glutamate + Ammonia <=> ADP + Orthophosphate + L-Glutamine (R00253, EC 6.3.1.2). Catalysed by glutamine synthetase: CA2015_3198, CA2015_4357.
- 2-Oxoglutarate <=> L-Glutamate. L-Alanine + 2-Oxoglutarate <=> Pyruvate + L-Glutamate (R00258, EC 2.6.1.2). Catalysed by alanine-synthesizing transaminase: CA2015_0704.
- L-Leucine <=> 4-Methyl-2-oxopentanoate. L-Leucine + 2-Oxoglutarate <=> 4-Methyl-2-oxopentanoate + L-Glutamate (R01090, EC 2.6.1.42). Catalysed by branched-chain amino acid aminotransferase: CA2015_0258.

The pathway described above: Biosynthesis of amino acids - Cyclobacterium amurskyense
KEGG pathway camu01230
Class: Pathway map

Modules complete in this genome
- Valine/isoleucine biosynthesis, pyruvate => valine / 2-oxobutanoate => isoleucine (M00019)
- Tryptophan biosynthesis, chorismate => tryptophan (M00023)
- Ornithine biosynthesis, glutamate => ornithine (M00028)
- Citrate cycle, first carbon oxidation, oxaloacetate => 2-oxoglutarate (M00010)
- Glycolysis, core module involving three-carbon compounds (M00002)
- Isoleucine biosynthesis, pyruvate => 2-oxobutanoate (M00535)
- Leucine biosynthesis, 2-oxoisovalerate => 2-oxoisocaproate (M00432)
